Hyphomicrobium-nitrativorans (paromita98/RECONSTRUCTION-OF-GENOME-SCALE-METABOLIC-MODEL): capsaicin biosynthesis
Organism: Hyphomicrobium nitrativorans
33 reactions and 1 gene.

1. Butanoate:CoA ligase (AMP-forming), EC 6.2.1.3
   ATP + CoA + Butyrate → H+ + AMP + PPi + Butyryl-CoA  (cytosol)
   Genes: NC_022997_1_2398659_2400329
   KEGG R01176; MetaNetX MNXR106852

2. Palmitate:CoA ligase (AMP-forming), EC 6.2.1.3
   ATP + CoA + Palmitate → H+ + AMP + PPi + Palmitoyl-CoA  (cytosol)
   Genes: NC_022997_1_2398659_2400329
   KEGG R01280; MetaNetX MNXR99153

3. FACOAL140(ISO), EC 6.2.1.3
   ATP + CoA + fa1 → AMP + PPi + fa1coa  (cytosol)
   Genes: NC_022997_1_2398659_2400329

4. FACOAL150(anteiso), EC 6.2.1.3
   ATP + CoA + fa4 → AMP + PPi + fa4coa  (cytosol)
   Genes: NC_022997_1_2398659_2400329

5. FACOAL150(ISO), EC 6.2.1.3
   ATP + CoA + fa3 → AMP + PPi + fa3coa  (cytosol)
   Genes: NC_022997_1_2398659_2400329

6. FACOAL160(ISO), EC 6.2.1.3
   ATP + CoA + fa6 → AMP + PPi + fa6coa  (cytosol)
   Genes: NC_022997_1_2398659_2400329

7. FACOAL170(anteiso), EC 6.2.1.3
   ATP + CoA + fa12 → AMP + PPi + fa12coa  (cytosol)
   Genes: NC_022997_1_2398659_2400329

8. FACOAL170(ISO), EC 6.2.1.3
   ATP + CoA + fa11 → AMP + PPi + fa11coa  (cytosol)
   Genes: NC_022997_1_2398659_2400329

9. acyl-coenzyme A ligase, EC 6.2.1.3
   ATP + CoA + Myristic acid → H+ + AMP + PPi + Myristoyl-CoA  (cytosol)
   Genes: NC_022997_1_2398659_2400329

10. fatty-acid-CoA ligase (decanoate transport via vectoral Co-A coupling), EC 6.2.1.3
   ATP [cytosol] + CoA [cytosol] + H+ [extracellular space] + Decanoate [extracellular space] → 2 H+ [cytosol] + AMP [cytosol] + PPi [cytosol] + Decanoyl-CoA [cytosol]
   Genes: NC_022997_1_2398659_2400329

11. fatty-acid-CoA ligase (dodecanoate transport via vectoral Co-A coupling), EC 6.2.1.3
   ATP [cytosol] + CoA [cytosol] + H+ [extracellular space] + ddca [extracellular space] → 2 H+ [cytosol] + AMP [cytosol] + PPi [cytosol] + Lauroyl-CoA [cytosol]
   Genes: NC_022997_1_2398659_2400329

12. fatty-acid-CoA ligase (tetradecanoate transport via vectoral Co-A coupling), EC 6.2.1.3
   ATP [cytosol] + CoA [cytosol] + H+ [extracellular space] + Myristic acid [extracellular space] → 2 H+ [cytosol] + AMP [cytosol] + PPi [cytosol] + Myristoyl-CoA [cytosol]
   Genes: NC_022997_1_2398659_2400329

13. fatty-acid-CoA ligase (tetradecenoate transport via vectoral Co-A coupling), EC 6.2.1.3
   ATP [cytosol] + CoA [cytosol] + H+ [extracellular space] + tetradecenoate [extracellular space] → H+ [cytosol] + AMP [cytosol] + PPi [cytosol] + Tetradecenoyl-CoA [cytosol]
   Genes: NC_022997_1_2398659_2400329

14. fatty-acid-CoA ligase (hexadecanoate transport via vectoral Co-A coupling), EC 6.2.1.3
   ATP [cytosol] + CoA [cytosol] + H+ [extracellular space] + Palmitate [extracellular space] → 2 H+ [cytosol] + AMP [cytosol] + PPi [cytosol] + Palmitoyl-CoA [cytosol]
   Genes: NC_022997_1_2398659_2400329

15. fatty-acid-CoA ligase (hexadecenoate transport via vectoral Co-A coupling), EC 6.2.1.3
   ATP [cytosol] + CoA [cytosol] + H+ [extracellular space] + hexadecenoate [extracellular space] → H+ [cytosol] + AMP [cytosol] + PPi [cytosol] + Hexadecenoyl-CoA [cytosol]
   Genes: NC_022997_1_2398659_2400329

16. fatty-acid-CoA ligase (octadecanoate transport via vectoral Co-A coupling), EC 6.2.1.3
   ATP [cytosol] + CoA [cytosol] + H+ [extracellular space] + ocdca [extracellular space] → 2 H+ [cytosol] + AMP [cytosol] + PPi [cytosol] + strcoa [cytosol]
   Genes: NC_022997_1_2398659_2400329

17. fatty-acid-CoA ligase (octadecenoate transport via vectoral Co-A coupling), EC 6.2.1.3
   ATP [cytosol] + CoA [cytosol] + H+ [extracellular space] + octadecenoate [extracellular space] → H+ [cytosol] + AMP [cytosol] + PPi [cytosol] + Octadecenoyl-CoA [cytosol]
   Genes: NC_022997_1_2398659_2400329

18. fatty-acid-CoA ligase (hexanoate transport via vectoral Co-A coupling), EC 6.2.1.3
   ATP [cytosol] + CoA [cytosol] + H+ [extracellular space] + Hexanoate [extracellular space] → 2 H+ [cytosol] + AMP [cytosol] + PPi [cytosol] + Hexanoyl-CoA [cytosol]
   Genes: NC_022997_1_2398659_2400329

19. fatty-acid-CoA ligase (octanoate transport via vectoral Co-A coupling), EC 6.2.1.3
   ATP [cytosol] + CoA [cytosol] + H+ [extracellular space] + octanoate [extracellular space] → 2 H+ [cytosol] + AMP [cytosol] + PPi [cytosol] + Octanoyl-CoA [cytosol]
   Genes: NC_022997_1_2398659_2400329

20. octanoyl-CoA ligase, EC 6.2.1.3
   ATP + CoA + octanoate → H+ + AMP + PPi + Octanoyl-CoA  (cytosol)
   Genes: NC_022997_1_2398659_2400329
   MetaNetX MNXR99205

21. fatty-acid--CoA ligase (octadecynoate), EC 6.2.1.3
   ATP + CoA + octadecynoate → AMP + PPi + Octadecynoyl-CoA  (cytosol)
   Genes: NC_022997_1_2398659_2400329

22. acyl-coenzyme A ligase, EC 6.2.1.3
   ATP + CoA + ocdca → H+ + AMP + PPi + strcoa  (cytosol)
   Genes: NC_022997_1_2398659_2400329
   MetaNetX MNXR99164

23. acyl-coenzyme A ligase, EC 6.2.1.3
   ATP + CoA + ddca → H+ + AMP + PPi + Lauroyl-CoA  (cytosol)
   Genes: NC_022997_1_2398659_2400329
   MetaNetX MNXR120051

24. fatty-acid--CoA ligase (decanoate), peroxisomal, EC 6.2.1.3
   ATP + CoA + Decanoate → H+ + AMP + PPi + Decanoyl-CoA  (cytosol)
   Genes: NC_022997_1_2398659_2400329
   MetaNetX MNXR118203

25. fatty-acid--CoA ligase (Iso-C16:1), EC 6.2.1.3
   ATP + CoA + Fatty acid (Iso-C16:1) ⇌ H+ + AMP + PPi + Iso-C16:1 CoA  (cytosol)
   Genes: NC_022997_1_2398659_2400329

26. fatty-acid--CoA ligase (anteiso-C17:1), EC 6.2.1.3
   ATP + CoA + Fatty acid (Anteiso-C17:1) ⇌ H+ + AMP + PPi + Anteiso-C17:1 CoA  (cytosol)
   Genes: NC_022997_1_2398659_2400329

27. fatty-acid--CoA ligase (Iso-C17:1), EC 6.2.1.3
   ATP + CoA + Fatty acid (Iso-C17:1) ⇌ H+ + AMP + PPi + Iso-C17:1 CoA  (cytosol)
   Genes: NC_022997_1_2398659_2400329

28. fatty-acid--CoA ligase (Iso-C14:0), EC 6.2.1.3
   ATP + CoA + fa1 → AMP + PPi + Iso-C14:0 CoA  (cytosol)
   Genes: NC_022997_1_2398659_2400329

29. fatty-acid--CoA ligase (anteiso-C15:0), EC 6.2.1.3
   ATP + CoA + fa4 → AMP + PPi + Anteiso-C15:0 CoA  (cytosol)
   Genes: NC_022997_1_2398659_2400329

30. fatty-acid--CoA ligase (Iso-C15:0), EC 6.2.1.3
   ATP + CoA + fa3 → AMP + PPi + Iso-C15:0 CoA  (cytosol)
   Genes: NC_022997_1_2398659_2400329

31. fatty-acid--CoA ligase (Iso-C16:0), EC 6.2.1.3
   ATP + CoA + fa6 → AMP + PPi + Iso-C16:0 CoA  (cytosol)
   Genes: NC_022997_1_2398659_2400329

32. fatty-acid--CoA ligase (Iso-C17:0), EC 6.2.1.3
   ATP + CoA + fa11 → AMP + PPi + Iso-C17:0 CoA  (cytosol)
   Genes: NC_022997_1_2398659_2400329

33. acyl coa transferase (c18:1(c9)), EC 6.2.1.3
   ATP + CoA + Oleate → H+ + AMP + PPi + cis-octadec-9-enoyl-coa  (cytosol)
   Genes: NC_022997_1_2398659_2400329
   MetaNetX MNXR122919